A KEGG organism pathway
Organism: Streptococcus pneumoniae 70585 (serotype 5) (Prokaryotes > Bacteria > Bacilli > Streptococcus)
Derived from the reference map by orthology, which does not show that the pathway is active here.

[Reactions]
L-Alanine <=> D-Alanine (R00401, EC 5.1.1.1). Catalysed by alanine racemase: alr (SP70585_1737).
D-Alanine => D-Alanyl-D-alanine. ATP + 2 D-Alanine <=> ADP + Orthophosphate + D-Alanyl-D-alanine (R01150, EC 6.3.2.4). Catalysed by D-alanine-D-alanine ligase: SP70585_1711, SP70585_1137.
D-Alanine => O-D-Alanyl-poly(ribitol phosphate). ATP + D-Alanine + Poly(ribitol phosphate) <=> AMP + Diphosphate + O-D-Alanyl-poly(ribitol phosphate) (R02718, EC 6.1.1.13). Catalysed by D-alanine--poly(phosphoribitol) ligase subunit 1: dltA (SP70585_2304); D-alanine--poly(phosphoribitol) ligase subunit 2: dltC (SP70585_2301).
D-Glutamate => UDP-N-acetylmuramoyl-L-alanyl-D-glutamate. ATP + UDP-N-acetylmuramoyl-L-alanine + D-Glutamate <=> ADP + Orthophosphate + UDP-N-acetylmuramoyl-L-alanyl-D-glutamate (R02783, EC 6.3.2.9). Catalysed by UDP-N-acetylmuramoylalanine--D-glutamate ligase: murD (SP70585_0745).
L-Glutamate <=> D-Glutamate (R00260, EC 5.1.1.3). Catalysed by glutamate racemase: murI (SP70585_1936).
meso-2,6-Diaminoheptanedioate => L-Lysine. meso-2,6-Diaminoheptanedioate <=> L-Lysine + CO2 (R00451, EC 4.1.1.20). Catalysed by diaminopimelate decarboxylase: SP70585_2049.

Name of this pathway: D-Amino acid metabolism - Streptococcus pneumoniae 70585 (serotype 5)
KEGG pathway snm00470
Class: Metabolism > Metabolism of other amino acids
